One subsystem of bin22.mdl (vicru93/Community-scale-metabolic-modelling-in-AD), a genome-scale metabolic model of an organism or community that the file does not name: 53 reactions and 82 genes.
The model file names no subsystems; reactions are grouped by the subsystem or pathway that their identifiers have in BiGG, VMH, KEGG or MetaCyc, so a group may be only a fragment of its pathway.

reaction | equation | compartment | EC | gene rule | PMID
L-methionine R-oxide transport via ABC system | H2O [cytosol] + ATP [cytosol] + L-methionine R-oxide [extracellular space] → ADP [cytosol] + Phosphate [cytosol] + H+ [cytosol] + L-methionine R-oxide [cytosol] | several | - | Bifidobacterium_thermacidophilum_Num2.CDS.681_mRNA and Bifidobacterium_thermacidophilum_Num2.CDS.1226 and Bifidobacterium_thermacidophilum_Num2.CDS.683 and Bifidobacterium_thermacidophilum_Num2.CDS.682_mRNA and Bifidobacterium_thermacidophilum_Num2.CDS.1228_mRNA and Bifidobacterium_thermacidophilum_Num2.CDS.683_mRNA and Bifidobacterium_thermacidophilum_Num2.CDS.109_mRNA and Bifidobacterium_thermacidophilum_Num2.CDS.107_mRNA and Bifidobacterium_thermacidophilum_Num2.CDS.109 and Bifidobacterium_thermacidophilum_Num2.CDS.681 and Bifidobacterium_thermacidophilum_Num2.CDS.682 and Bifidobacterium_thermacidophilum_Num2.CDS.1228 and Bifidobacterium_thermacidophilum_Num2.CDS.107 and Bifidobacterium_thermacidophilum_Num2.CDS.1226_mRNA | -
Lead (Pb+2) ABC transporter | H2O [cytosol] + ATP [cytosol] + Pb [cytosol] → ADP [cytosol] + Phosphate [cytosol] + H+ [cytosol] + Pb [extracellular space] | several | - | Bifidobacterium_thermacidophilum_Num2.CDS.785 and Bifidobacterium_thermacidophilum_Num2.CDS.1121 | -
oligopeptide-transporting ATPase | H2O [cytosol] + ATP [cytosol] + L-alanylglycine [extracellular space] → ADP [cytosol] + Phosphate [cytosol] + H+ [cytosol] + L-alanylglycine [cytosol] | several | 3.6.3.23 | Bifidobacterium_thermacidophilum_Num2.CDS.1512_mRNA and Bifidobacterium_thermacidophilum_Num2.CDS.1512 | -
Dipeptide transport via ABC system (ala-thr) | H2O [cytosol] + ATP [cytosol] + ala-L-Thr-L [extracellular space] → ADP [cytosol] + Phosphate [cytosol] + H+ [cytosol] + ala-L-Thr-L [cytosol] | several | 3.A.1.5.- | Bifidobacterium_thermacidophilum_Num2.CDS.1512_mRNA and Bifidobacterium_thermacidophilum_Num2.CDS.1512 | -
Dipeptide transport via ABC system (ala-glu) | H2O [cytosol] + ATP [cytosol] + ala-L-glu-L [extracellular space] → ADP [cytosol] + Phosphate [cytosol] + H+ [cytosol] + ala-L-glu-L [cytosol] | several | 3.A.1.5.- | Bifidobacterium_thermacidophilum_Num2.CDS.1512_mRNA and Bifidobacterium_thermacidophilum_Num2.CDS.1512 | -
salicin transport via PEP:Pyr PTS | Phosphoenolpyruvate [cytosol] + Salicin [extracellular space] ⇌ Pyruvate [cytosol] + Salicin-6P [cytosol] | several | - | Bifidobacterium_thermacidophilum_Num2.CDS.1235 and Bifidobacterium_thermacidophilum_Num2.CDS.1235_mRNA | -
D-glucosamine transport via PEP:Pyr PTS | Phosphoenolpyruvate [cytosol] + GLUM [extracellular space] ⇌ Pyruvate [cytosol] + D-Glucosamine phosphate [cytosol] | several | - | Bifidobacterium_thermacidophilum_Num2.CDS.1235 and Bifidobacterium_thermacidophilum_Num2.CDS.1235_mRNA | -
D-fructose transport via PEP:Pyr PTS | Phosphoenolpyruvate [cytosol] + D-Fructose [extracellular space] ⇌ Pyruvate [cytosol] + D-fructose-1-phosphate [cytosol] | several | - | Bifidobacterium_thermacidophilum_Num2.CDS.1235 and Bifidobacterium_thermacidophilum_Num2.CDS.1235_mRNA | -
trehalose transport via PEP:Pyr PTS | Phosphoenolpyruvate [cytosol] + TRHL [extracellular space] ⇌ Pyruvate [cytosol] + Trehalose 6-phosphate [cytosol] | several | - | Bifidobacterium_thermacidophilum_Num2.CDS.1235 and Bifidobacterium_thermacidophilum_Num2.CDS.1235_mRNA | -
Cadmium-translocating P-type ATPase | H2O [cytosol] + ATP [cytosol] + Cd2+ [cytosol] → ADP [cytosol] + Phosphate [cytosol] + H+ [cytosol] + Cd2+ [extracellular space] | several | 3.6.3.46, 3.6.3.3 | Bifidobacterium_thermacidophilum_Num2.CDS.785 and Bifidobacterium_thermacidophilum_Num2.CDS.1121 | -
cadminum transport out via antiport | H+ [extracellular space] + K+ [extracellular space] + Cd2+ [cytosol] ⇌ H+ [cytosol] + K+ [cytosol] + Cd2+ [extracellular space] | several | - | Bifidobacterium_thermacidophilum_Num2.CDS.1723 and Bifidobacterium_thermacidophilum_Num2.CDS.1723_mRNA | -
ATP phosphohydrolase (glycerol-3-phosphate-importing) | H2O [cytosol] + ATP [cytosol] + Glycerol-3-phosphate [extracellular space] → ADP [cytosol] + Phosphate [cytosol] + H+ [cytosol] + Glycerol-3-phosphate [cytosol] | several | 3.6.3.20 | Bifidobacterium_thermacidophilum_Num2.CDS.776 and Bifidobacterium_thermacidophilum_Num2.CDS.776_mRNA | -
Copper transport via ABC system | H2O [cytosol] + ATP [cytosol] + Cu2+ [extracellular space] → ADP [cytosol] + Phosphate [cytosol] + Cu2+ [cytosol] + H+ [cytosol] | several | - | Bifidobacterium_thermacidophilum_Num2.CDS.785 and Bifidobacterium_thermacidophilum_Num2.CDS.1121 | -
nickel transport via ABC system | H2O [cytosol] + ATP [cytosol] + Ni2+ [extracellular space] → ADP [cytosol] + Phosphate [cytosol] + H+ [cytosol] + Ni2+ [cytosol] | several | 3.6.3.24 | Bifidobacterium_thermacidophilum_Num2.CDS.1511_mRNA and Bifidobacterium_thermacidophilum_Num2.CDS.1543_mRNA and Bifidobacterium_thermacidophilum_Num2.CDS.1543 and Bifidobacterium_thermacidophilum_Num2.CDS.1511 | -
oligopeptide-transporting ATPase | H2O [cytosol] + ATP [cytosol] + Gly-Met [extracellular space] → ADP [cytosol] + Phosphate [cytosol] + H+ [cytosol] + Gly-Met [cytosol] | several | 3.6.3.23 | Bifidobacterium_thermacidophilum_Num2.CDS.1512_mRNA and Bifidobacterium_thermacidophilum_Num2.CDS.1512 | -
oligopeptide-transporting ATPase | H2O [cytosol] + ATP [cytosol] + ala-L-asp-L [extracellular space] → ADP [cytosol] + Phosphate [cytosol] + H+ [cytosol] + ala-L-asp-L [cytosol] | several | 3.6.3.23 | Bifidobacterium_thermacidophilum_Num2.CDS.1512_mRNA and Bifidobacterium_thermacidophilum_Num2.CDS.1512 | -
Gly-Phe ABC transporters | H2O [cytosol] + ATP [cytosol] + Gly-Phe [extracellular space] → ADP [cytosol] + Phosphate [cytosol] + H+ [cytosol] + Gly-Phe [cytosol] | several | 3.A.1.5.- | Bifidobacterium_thermacidophilum_Num2.CDS.1512_mRNA and Bifidobacterium_thermacidophilum_Num2.CDS.1512 | -
spermidine transport via ABC system | H2O [cytosol] + ATP [cytosol] + Spermidine [extracellular space] → ADP [cytosol] + Phosphate [cytosol] + H+ [cytosol] + Spermidine [cytosol] | several | 3.6.3.31 | Bifidobacterium_thermacidophilum_Num2.CDS.1422 and Bifidobacterium_thermacidophilum_Num2.CDS.1115 and Bifidobacterium_thermacidophilum_Num2.CDS.1114_mRNA and Bifidobacterium_thermacidophilum_Num2.CDS.1116 and Bifidobacterium_thermacidophilum_Num2.CDS.1115_mRNA and Bifidobacterium_thermacidophilum_Num2.CDS.1114 and Bifidobacterium_thermacidophilum_Num2.CDS.1113_mRNA and Bifidobacterium_thermacidophilum_Num2.CDS.1421_mRNA and Bifidobacterium_thermacidophilum_Num2.CDS.1113 and Bifidobacterium_thermacidophilum_Num2.CDS.1420_mRNA and Bifidobacterium_thermacidophilum_Num2.CDS.1422_mRNA and Bifidobacterium_thermacidophilum_Num2.CDS.1116_mRNA and Bifidobacterium_thermacidophilum_Num2.CDS.1420 and Bifidobacterium_thermacidophilum_Num2.CDS.1421 | -
D-methionine transport via ABC system | H2O [cytosol] + ATP [cytosol] + D-Methionine [extracellular space] → ADP [cytosol] + Phosphate [cytosol] + H+ [cytosol] + D-Methionine [cytosol] | several | 7.4.2.j | Bifidobacterium_thermacidophilum_Num2.CDS.681_mRNA and Bifidobacterium_thermacidophilum_Num2.CDS.1226 and Bifidobacterium_thermacidophilum_Num2.CDS.683 and Bifidobacterium_thermacidophilum_Num2.CDS.682_mRNA and Bifidobacterium_thermacidophilum_Num2.CDS.1228_mRNA and Bifidobacterium_thermacidophilum_Num2.CDS.683_mRNA and Bifidobacterium_thermacidophilum_Num2.CDS.109_mRNA and Bifidobacterium_thermacidophilum_Num2.CDS.107_mRNA and Bifidobacterium_thermacidophilum_Num2.CDS.109 and Bifidobacterium_thermacidophilum_Num2.CDS.681 and Bifidobacterium_thermacidophilum_Num2.CDS.682 and Bifidobacterium_thermacidophilum_Num2.CDS.1228 and Bifidobacterium_thermacidophilum_Num2.CDS.107 and Bifidobacterium_thermacidophilum_Num2.CDS.1226_mRNA | -
Gly-Cys ABC transporters | H2O [cytosol] + ATP [cytosol] + Gly-Cys [extracellular space] → ADP [cytosol] + Phosphate [cytosol] + H+ [cytosol] + Gly-Cys [cytosol] | several | 3.A.1.5.- | Bifidobacterium_thermacidophilum_Num2.CDS.1512_mRNA and Bifidobacterium_thermacidophilum_Num2.CDS.1462 and Bifidobacterium_thermacidophilum_Num2.CDS.1512 | -
putrescine transport via ABC system | H2O [cytosol] + ATP [cytosol] + Putrescine [extracellular space] → ADP [cytosol] + Phosphate [cytosol] + H+ [cytosol] + Putrescine [cytosol] | several | 3.6.3.31 | Bifidobacterium_thermacidophilum_Num2.CDS.1422 and Bifidobacterium_thermacidophilum_Num2.CDS.1115 and Bifidobacterium_thermacidophilum_Num2.CDS.1114_mRNA and Bifidobacterium_thermacidophilum_Num2.CDS.1116 and Bifidobacterium_thermacidophilum_Num2.CDS.1115_mRNA and Bifidobacterium_thermacidophilum_Num2.CDS.1114 and Bifidobacterium_thermacidophilum_Num2.CDS.1113_mRNA and Bifidobacterium_thermacidophilum_Num2.CDS.1421_mRNA and Bifidobacterium_thermacidophilum_Num2.CDS.1113 and Bifidobacterium_thermacidophilum_Num2.CDS.1420_mRNA and Bifidobacterium_thermacidophilum_Num2.CDS.1422_mRNA and Bifidobacterium_thermacidophilum_Num2.CDS.1116_mRNA and Bifidobacterium_thermacidophilum_Num2.CDS.1420 and Bifidobacterium_thermacidophilum_Num2.CDS.1421 | -
oligopeptide-transporting ATPase | H2O [cytosol] + ATP [cytosol] + Gly-Gln [extracellular space] → ADP [cytosol] + Phosphate [cytosol] + H+ [cytosol] + Gly-Gln [cytosol] | several | 3.6.3.23 | Bifidobacterium_thermacidophilum_Num2.CDS.1512_mRNA and Bifidobacterium_thermacidophilum_Num2.CDS.1512 | -
riboflavin transport in via proton symport | H+ [extracellular space] + Riboflavin [extracellular space] ⇌ H+ [cytosol] + Riboflavin [cytosol] | several | - | Bifidobacterium_thermacidophilum_Num2.CDS.941_mRNA and Bifidobacterium_thermacidophilum_Num2.CDS.941 | -
ATP phosphohydrolase (disaccharide-importing) | H2O [cytosol] + ATP [cytosol] + Amylotriose [extracellular space] → ADP [cytosol] + Phosphate [cytosol] + H+ [cytosol] + Amylotriose [cytosol] | several | 3.6.3.18 | Bifidobacterium_thermacidophilum_Num2.CDS.923 and Bifidobacterium_thermacidophilum_Num2.CDS.923_mRNA | -
ZN2t4 | Zn2+ [cytosol] + H+ [extracellular space] + K+ [extracellular space] ⇌ Zn2+ [extracellular space] + H+ [cytosol] + K+ [cytosol] | several | - | Bifidobacterium_thermacidophilum_Num2.CDS.1723 and Bifidobacterium_thermacidophilum_Num2.CDS.1723_mRNA | -
Gly-Try ABC transporters | H2O [cytosol] + ATP [cytosol] + Gly-Tyr [extracellular space] → ADP [cytosol] + Phosphate [cytosol] + H+ [cytosol] + Gly-Tyr [cytosol] | several | 3.A.1.5.- | Bifidobacterium_thermacidophilum_Num2.CDS.1512_mRNA and Bifidobacterium_thermacidophilum_Num2.CDS.1512 | -
manganese transport in via proton symport | Mn2+ [extracellular space] + H+ [extracellular space] → Mn2+ [cytosol] + H+ [cytosol] | several | 2.A.55.-.- | Bifidobacterium_thermacidophilum_Num2.CDS.355 and Bifidobacterium_thermacidophilum_Num2.CDS.355_mRNA | -
L-methionine S-oxide transport via ABC system | H2O [cytosol] + ATP [cytosol] + L-Methionine S-oxide [extracellular space] → ADP [cytosol] + Phosphate [cytosol] + H+ [cytosol] + L-Methionine S-oxide [cytosol] | several | - | Bifidobacterium_thermacidophilum_Num2.CDS.681_mRNA and Bifidobacterium_thermacidophilum_Num2.CDS.1226 and Bifidobacterium_thermacidophilum_Num2.CDS.683 and Bifidobacterium_thermacidophilum_Num2.CDS.682_mRNA and Bifidobacterium_thermacidophilum_Num2.CDS.1228_mRNA and Bifidobacterium_thermacidophilum_Num2.CDS.683_mRNA and Bifidobacterium_thermacidophilum_Num2.CDS.109_mRNA and Bifidobacterium_thermacidophilum_Num2.CDS.107_mRNA and Bifidobacterium_thermacidophilum_Num2.CDS.109 and Bifidobacterium_thermacidophilum_Num2.CDS.681 and Bifidobacterium_thermacidophilum_Num2.CDS.682 and Bifidobacterium_thermacidophilum_Num2.CDS.1228 and Bifidobacterium_thermacidophilum_Num2.CDS.107 and Bifidobacterium_thermacidophilum_Num2.CDS.1226_mRNA | -
oligopeptide-transporting ATPase | H2O [cytosol] + ATP [cytosol] + Ala-Leu [extracellular space] → ADP [cytosol] + Phosphate [cytosol] + H+ [cytosol] + Ala-Leu [cytosol] | several | 3.6.3.23 | Bifidobacterium_thermacidophilum_Num2.CDS.1512_mRNA and Bifidobacterium_thermacidophilum_Num2.CDS.1512 | -
oligopeptide-transporting ATPase | H2O [cytosol] + ATP [cytosol] + gly-asp-L [extracellular space] → ADP [cytosol] + Phosphate [cytosol] + H+ [cytosol] + gly-asp-L [cytosol] | several | 3.6.3.23 | Bifidobacterium_thermacidophilum_Num2.CDS.1512_mRNA and Bifidobacterium_thermacidophilum_Num2.CDS.1512 | -
D-glucose transport via PEP:Pyr PTS | D-Glucose [extracellular space] + Phosphoenolpyruvate [cytosol] → Pyruvate [cytosol] + D-glucose-6-phosphate [cytosol] | several | - | Bifidobacterium_thermacidophilum_Num2.CDS.1235 and Bifidobacterium_thermacidophilum_Num2.CDS.1236_mRNA and Bifidobacterium_thermacidophilum_Num2.CDS.1235_mRNA and Bifidobacterium_thermacidophilum_Num2.CDS.1236 | -
Dipeptide transport via ABC system (gly-pro-L) | H2O [cytosol] + ATP [cytosol] + gly-pro-L [extracellular space] → ADP [cytosol] + Phosphate [cytosol] + H+ [cytosol] + gly-pro-L [cytosol] | several | 3.A.1.5.- | Bifidobacterium_thermacidophilum_Num2.CDS.1512_mRNA and Bifidobacterium_thermacidophilum_Num2.CDS.1512 | -
magnesium transport in/out via permease (no H+) | Mg [cytosol] ⇌ Mg [extracellular space] | several | 1.A.35.-.- | Bifidobacterium_thermacidophilum_Num2.CDS.1021_mRNA and Bifidobacterium_thermacidophilum_Num2.CDS.1021 | -
Gly-Leu ABC transporters | H2O [cytosol] + ATP [cytosol] + Gly-Leu [extracellular space] → ADP [cytosol] + Phosphate [cytosol] + H+ [cytosol] + Gly-Leu [cytosol] | several | 3.A.1.5.- | Bifidobacterium_thermacidophilum_Num2.CDS.1512_mRNA and Bifidobacterium_thermacidophilum_Num2.CDS.1512 | -
nonpolar-amino-acid-transporting ATPase | H2O [cytosol] + ATP [cytosol] + L-Isoleucine [extracellular space] → ADP [cytosol] + Phosphate [cytosol] + H+ [cytosol] + L-Isoleucine [cytosol] | several | 3.6.3.22 | Bifidobacterium_thermacidophilum_Num2.CDS.505_mRNA and Bifidobacterium_thermacidophilum_Num2.CDS.502 and Bifidobacterium_thermacidophilum_Num2.CDS.499_mRNA and Bifidobacterium_thermacidophilum_Num2.CDS.502_mRNA and Bifidobacterium_thermacidophilum_Num2.CDS.736_mRNA and Bifidobacterium_thermacidophilum_Num2.CDS.503 and Bifidobacterium_thermacidophilum_Num2.CDS.499 and Bifidobacterium_thermacidophilum_Num2.CDS.504_mRNA and Bifidobacterium_thermacidophilum_Num2.CDS.503_mRNA and Bifidobacterium_thermacidophilum_Num2.CDS.735_mRNA and Bifidobacterium_thermacidophilum_Num2.CDS.735 and Bifidobacterium_thermacidophilum_Num2.CDS.734 and Bifidobacterium_thermacidophilum_Num2.CDS.351 and Bifidobacterium_thermacidophilum_Num2.CDS.737_mRNA and Bifidobacterium_thermacidophilum_Num2.CDS.733 and Bifidobacterium_thermacidophilum_Num2.CDS.504 and Bifidobacterium_thermacidophilum_Num2.CDS.351_mRNA and Bifidobacterium_thermacidophilum_Num2.CDS.505 and Bifidobacterium_thermacidophilum_Num2.CDS.733_mRNA and Bifidobacterium_thermacidophilum_Num2.CDS.734_mRNA and Bifidobacterium_thermacidophilum_Num2.CDS.736 and Bifidobacterium_thermacidophilum_Num2.CDS.737 | -
Biotin ABC transporter | H2O [cytosol] + ATP [cytosol] + BIOT [extracellular space] → ADP [cytosol] + Phosphate [cytosol] + H+ [cytosol] + BIOT [cytosol] | several | - | Bifidobacterium_thermacidophilum_Num2.CDS.856_mRNA and Bifidobacterium_thermacidophilum_Num2.CDS.856 | -
Dipeptide transport via ABC system (gly-glu) | H2O [cytosol] + ATP [cytosol] + gly-glu-L [extracellular space] → ADP [cytosol] + Phosphate [cytosol] + H+ [cytosol] + gly-glu-L [cytosol] | several | - | Bifidobacterium_thermacidophilum_Num2.CDS.1512_mRNA and Bifidobacterium_thermacidophilum_Num2.CDS.1512 | -
oligopeptide-transporting ATPase | H2O [cytosol] + ATP [cytosol] + Ala-Gln [extracellular space] → ADP [cytosol] + Phosphate [cytosol] + H+ [cytosol] + Ala-Gln [cytosol] | several | 3.6.3.23 | Bifidobacterium_thermacidophilum_Num2.CDS.1512_mRNA and Bifidobacterium_thermacidophilum_Num2.CDS.1512 | -
Dipeptide transport via ABC system (met-ala) | H2O [cytosol] + ATP [cytosol] + met-L-ala-L [extracellular space] → ADP [cytosol] + Phosphate [cytosol] + H+ [cytosol] + met-L-ala-L [cytosol] | several | 3.A.1.5.- | Bifidobacterium_thermacidophilum_Num2.CDS.1512_mRNA and Bifidobacterium_thermacidophilum_Num2.CDS.1512 | -
nonpolar-amino-acid-transporting ATPase | H2O [cytosol] + ATP [cytosol] + L-Valine [extracellular space] → ADP [cytosol] + Phosphate [cytosol] + H+ [cytosol] + L-Valine [cytosol] | several | 3.6.3.22 | Bifidobacterium_thermacidophilum_Num2.CDS.505_mRNA and Bifidobacterium_thermacidophilum_Num2.CDS.502 and Bifidobacterium_thermacidophilum_Num2.CDS.499_mRNA and Bifidobacterium_thermacidophilum_Num2.CDS.502_mRNA and Bifidobacterium_thermacidophilum_Num2.CDS.736_mRNA and Bifidobacterium_thermacidophilum_Num2.CDS.503 and Bifidobacterium_thermacidophilum_Num2.CDS.499 and Bifidobacterium_thermacidophilum_Num2.CDS.504_mRNA and Bifidobacterium_thermacidophilum_Num2.CDS.503_mRNA and Bifidobacterium_thermacidophilum_Num2.CDS.735_mRNA and Bifidobacterium_thermacidophilum_Num2.CDS.735 and Bifidobacterium_thermacidophilum_Num2.CDS.734 and Bifidobacterium_thermacidophilum_Num2.CDS.351 and Bifidobacterium_thermacidophilum_Num2.CDS.737_mRNA and Bifidobacterium_thermacidophilum_Num2.CDS.733 and Bifidobacterium_thermacidophilum_Num2.CDS.504 and Bifidobacterium_thermacidophilum_Num2.CDS.351_mRNA and Bifidobacterium_thermacidophilum_Num2.CDS.505 and Bifidobacterium_thermacidophilum_Num2.CDS.733_mRNA and Bifidobacterium_thermacidophilum_Num2.CDS.734_mRNA and Bifidobacterium_thermacidophilum_Num2.CDS.736 and Bifidobacterium_thermacidophilum_Num2.CDS.737 | -
Dipeptide transport via ABC system (gly-asn) | H2O [cytosol] + ATP [cytosol] + gly-asn-L [extracellular space] → ADP [cytosol] + Phosphate [cytosol] + H+ [cytosol] + gly-asn-L [cytosol] | several | 3.A.1.5.- | Bifidobacterium_thermacidophilum_Num2.CDS.1512_mRNA and Bifidobacterium_thermacidophilum_Num2.CDS.1512 | -
thymine transport in/out via proton symport | H+ [extracellular space] + Thymine [extracellular space] ⇌ H+ [cytosol] + Thymine [cytosol] | several | - | Bifidobacterium_thermacidophilum_Num2.CDS.1611 and Bifidobacterium_thermacidophilum_Num2.CDS.1611_mRNA | -
oligopeptide-transporting ATPase | H2O [cytosol] + ATP [cytosol] + Ala-His [extracellular space] → ADP [cytosol] + Phosphate [cytosol] + H+ [cytosol] + Ala-His [cytosol] | several | 3.6.3.23 | Bifidobacterium_thermacidophilum_Num2.CDS.1512_mRNA and Bifidobacterium_thermacidophilum_Num2.CDS.1512 | -
thiamine transport via ABC system | H2O [cytosol] + ATP [cytosol] + Thiamin [extracellular space] → ADP [cytosol] + Phosphate [cytosol] + H+ [cytosol] + Thiamin [cytosol] | several | 7.6.2.p | Bifidobacterium_thermacidophilum_Num2.CDS.969 or Bifidobacterium_thermacidophilum_Num2.CDS.969 | -
L-cystine transport via ABC system | H2O [cytosol] + ATP [cytosol] + L-Cystine [extracellular space] → ADP [cytosol] + Phosphate [cytosol] + H+ [cytosol] + L-Cystine [cytosol] | several | 3.A.1.3.- | Bifidobacterium_thermacidophilum_Num2.CDS.1671 and Bifidobacterium_thermacidophilum_Num2.CDS.1671_mRNA | -
maltohexaose transport via ABC system (periplasm) | H2O [cytosol] + ATP [cytosol] + Maltohexaose [extracellular space] → ADP [cytosol] + Phosphate [cytosol] + H+ [cytosol] + Maltohexaose [cytosol] | several | - | Bifidobacterium_thermacidophilum_Num2.CDS.923 and Bifidobacterium_thermacidophilum_Num2.CDS.923_mRNA | -
cobalt (Co+2) transport via diffusion (extracellular to periplasm) | Co2+ [cytosol] ⇌ Co2+ [extracellular space] | several | - | Bifidobacterium_thermacidophilum_Num2.CDS.1021_mRNA and Bifidobacterium_thermacidophilum_Num2.CDS.1021 | -
Tetrathionate transport in via proton symport | H+ [extracellular space] + Tetrathionate [extracellular space] ⇌ H+ [cytosol] + Tetrathionate [cytosol] | several | - | - | -
ATP phosphohydrolase (ferric-ion-transporting) | H2O [cytosol] + ATP [cytosol] + fe3 [extracellular space] → ADP [cytosol] + Phosphate [cytosol] + H+ [cytosol] + fe3 [cytosol] | several | 3.6.3.30 | - | -
D-lactate transport via proton symport (periplasm) | H+ [extracellular space] + D-Lactate [extracellular space] ⇌ H+ [cytosol] + D-Lactate [cytosol] | several | - | - | -
NADH-Ubiquinone Oxidoreductase (Na+ translocating) | NAD [cytosol] + 2 Na+ [extracellular space] + Ubiquinol-8 [cytosol] → NADH [cytosol] + H+ [cytosol] + 2 Na+ [cytosol] + Ubiquinone-8 [cytosol] | several | - | - | -
sulfate transport via sodium symport | Sulfate [extracellular space] + 2 Na+ [extracellular space] → Sulfate [cytosol] + 2 Na+ [cytosol] | several | - | - | -
folate transport via proton simport | H+ [extracellular space] + Folate [extracellular space] → H+ [cytosol] + Folate [cytosol] | several | - | - | -

Genes: Bifidobacterium_thermacidophilum_Num2.CDS.681_mRNA, Bifidobacterium_thermacidophilum_Num2.CDS.1226, Bifidobacterium_thermacidophilum_Num2.CDS.683, Bifidobacterium_thermacidophilum_Num2.CDS.682_mRNA, Bifidobacterium_thermacidophilum_Num2.CDS.1228_mRNA, Bifidobacterium_thermacidophilum_Num2.CDS.683_mRNA, Bifidobacterium_thermacidophilum_Num2.CDS.109_mRNA, Bifidobacterium_thermacidophilum_Num2.CDS.107_mRNA, Bifidobacterium_thermacidophilum_Num2.CDS.109, Bifidobacterium_thermacidophilum_Num2.CDS.681, Bifidobacterium_thermacidophilum_Num2.CDS.682, Bifidobacterium_thermacidophilum_Num2.CDS.1228, Bifidobacterium_thermacidophilum_Num2.CDS.107, Bifidobacterium_thermacidophilum_Num2.CDS.1226_mRNA, Bifidobacterium_thermacidophilum_Num2.CDS.785, Bifidobacterium_thermacidophilum_Num2.CDS.1121, Bifidobacterium_thermacidophilum_Num2.CDS.1512_mRNA, Bifidobacterium_thermacidophilum_Num2.CDS.1512, Bifidobacterium_thermacidophilum_Num2.CDS.1235, Bifidobacterium_thermacidophilum_Num2.CDS.1235_mRNA, Bifidobacterium_thermacidophilum_Num2.CDS.776, Bifidobacterium_thermacidophilum_Num2.CDS.776_mRNA, Bifidobacterium_thermacidophilum_Num2.CDS.1511_mRNA, Bifidobacterium_thermacidophilum_Num2.CDS.1543_mRNA, Bifidobacterium_thermacidophilum_Num2.CDS.1543, Bifidobacterium_thermacidophilum_Num2.CDS.1511, Bifidobacterium_thermacidophilum_Num2.CDS.1422, Bifidobacterium_thermacidophilum_Num2.CDS.1115, Bifidobacterium_thermacidophilum_Num2.CDS.1114_mRNA, Bifidobacterium_thermacidophilum_Num2.CDS.1116, Bifidobacterium_thermacidophilum_Num2.CDS.1115_mRNA, Bifidobacterium_thermacidophilum_Num2.CDS.1114, Bifidobacterium_thermacidophilum_Num2.CDS.1113_mRNA, Bifidobacterium_thermacidophilum_Num2.CDS.1421_mRNA, Bifidobacterium_thermacidophilum_Num2.CDS.1113, Bifidobacterium_thermacidophilum_Num2.CDS.1420_mRNA, Bifidobacterium_thermacidophilum_Num2.CDS.1422_mRNA, Bifidobacterium_thermacidophilum_Num2.CDS.1116_mRNA, Bifidobacterium_thermacidophilum_Num2.CDS.1420, Bifidobacterium_thermacidophilum_Num2.CDS.1421, Bifidobacterium_thermacidophilum_Num2.CDS.1462, Bifidobacterium_thermacidophilum_Num2.CDS.941_mRNA, Bifidobacterium_thermacidophilum_Num2.CDS.941, Bifidobacterium_thermacidophilum_Num2.CDS.923, Bifidobacterium_thermacidophilum_Num2.CDS.923_mRNA, Bifidobacterium_thermacidophilum_Num2.CDS.1723, Bifidobacterium_thermacidophilum_Num2.CDS.1723_mRNA, Bifidobacterium_thermacidophilum_Num2.CDS.355, Bifidobacterium_thermacidophilum_Num2.CDS.355_mRNA, Bifidobacterium_thermacidophilum_Num2.CDS.1236_mRNA, Bifidobacterium_thermacidophilum_Num2.CDS.1236, Bifidobacterium_thermacidophilum_Num2.CDS.1021_mRNA, Bifidobacterium_thermacidophilum_Num2.CDS.1021, Bifidobacterium_thermacidophilum_Num2.CDS.505_mRNA, Bifidobacterium_thermacidophilum_Num2.CDS.502, Bifidobacterium_thermacidophilum_Num2.CDS.499_mRNA, Bifidobacterium_thermacidophilum_Num2.CDS.502_mRNA, Bifidobacterium_thermacidophilum_Num2.CDS.736_mRNA, Bifidobacterium_thermacidophilum_Num2.CDS.503, Bifidobacterium_thermacidophilum_Num2.CDS.499, Bifidobacterium_thermacidophilum_Num2.CDS.504_mRNA, Bifidobacterium_thermacidophilum_Num2.CDS.503_mRNA, Bifidobacterium_thermacidophilum_Num2.CDS.735_mRNA, Bifidobacterium_thermacidophilum_Num2.CDS.735, Bifidobacterium_thermacidophilum_Num2.CDS.734, Bifidobacterium_thermacidophilum_Num2.CDS.351, Bifidobacterium_thermacidophilum_Num2.CDS.737_mRNA, Bifidobacterium_thermacidophilum_Num2.CDS.733, Bifidobacterium_thermacidophilum_Num2.CDS.504, Bifidobacterium_thermacidophilum_Num2.CDS.351_mRNA, Bifidobacterium_thermacidophilum_Num2.CDS.505, Bifidobacterium_thermacidophilum_Num2.CDS.733_mRNA, Bifidobacterium_thermacidophilum_Num2.CDS.734_mRNA, Bifidobacterium_thermacidophilum_Num2.CDS.736, Bifidobacterium_thermacidophilum_Num2.CDS.737, Bifidobacterium_thermacidophilum_Num2.CDS.856_mRNA, Bifidobacterium_thermacidophilum_Num2.CDS.856, Bifidobacterium_thermacidophilum_Num2.CDS.1611, Bifidobacterium_thermacidophilum_Num2.CDS.1611_mRNA, Bifidobacterium_thermacidophilum_Num2.CDS.969, Bifidobacterium_thermacidophilum_Num2.CDS.1671, Bifidobacterium_thermacidophilum_Num2.CDS.1671_mRNA

Subsystem: Transport